# De Novo Triacylglycerol Biosynthesis TG(24:0/16:0/22:5(7Z,10Z,13Z,16Z,19Z)) (SMP0020133, PW021008)

Organism: Homo sapiens
Category: Metabolic

## Summary
A triglyceride (TG, triacylglycerol, TAG, or triacylglyceride) is an ester derived from glycerol and three fatty acids. Triglycerides are the main constituents of body fat in humans and other animals, as well as vegetable fat. They are also present in the blood to enable the bidirectional transference of adipose fat and blood glucose from the liver, and are a major component of human skin oils. (Wikipedia) De novo biosynthesis of triglycerides is also known as the phosphatidic acid pathway, and it is mainly associated with the liver and adipose tissue. All membrane-localized enzymes are coloured dark green in the image. First, dihydroxyacetone phosphate (or glycerone phosphate) from glycolysis is used by the cytosolic enzyme glycerol-3-phosphate dehydrogenase [NAD(+)] to synthesize sn-glycerol 3-phosphate. Second, the mitochondrial outer membrane enzyme glycerol-3-phosphate acyltransferase esterifies an acyl-group to the sn-1 position of sn-glycerol 3-phosphate to form 1-acyl-sn-glycerol 3-phosphate (lysophosphatidic acid or LPA). The next three steps are localized to the endoplasmic reticulum membrane. The enzyme 1-acyl-sn-glycerol-3-phosphate acyltransferase converts LPA into phosphatidic acid (1,2-diacyl-sn-glycerol 3-phosphate) by esterifying an acyl-group to the sn-2 position of the glycerol backbone. Next, magnesium-dependent phosphatidate phosphatase catalyzes the conversion of phosphatidic acid into diacylglycerol. Last, the enzyme diacylglycerol O-acyltransferase synthesizes triacylglycerol from diacylglycerol and a fatty acyl-CoA.

## Steps
1. NADH + Dihydroxyacetone phosphate + Hydrogen Ion => NAD + Glycerol 3-phosphate; enzyme: Glycerol-3-phosphate dehydrogenase [NAD(+)], cytoplasmic (GPD1)
2. Tetracosanoyl-CoA + Glycerol 3-phosphate => Coenzyme A + LPA(24:0/0:0); enzyme: Glycerol-3-phosphate acyltransferase 1, mitochondrial (GPAM)
3. Palmityl-CoA + LPA(24:0/0:0) => Coenzyme A + PA(24:0/16:0); enzyme: 1-acyl-sn-glycerol-3-phosphate acyltransferase alpha (AGPAT1)
4. Water + PA(24:0/16:0) => Phosphate + DG(24:0/16:0/0:0); enzyme: Phosphatidate phosphatase LPIN1 (LPIN1)
5. Clupanodonoyl-CoA + DG(24:0/16:0/0:0) => Coenzyme A + TG(24:0/16:0/22:5(7Z,10Z,13Z,16Z,19Z)); enzyme: Diacylglycerol O-acyltransferase 1 (DGAT1)

## Linked pathways
Glycolysis via Dihydroxyacetone phosphate

## Proteins
Glycerol-3-phosphate acyltransferase 1, mitochondrial (GPAM, Q9HCL2); Glycerol-3-phosphate dehydrogenase [NAD(+)], cytoplasmic (GPD1, P21695); 1-acyl-sn-glycerol-3-phosphate acyltransferase alpha (AGPAT1, Q99943); Diacylglycerol O-acyltransferase 1 (DGAT1, O75907); Phosphatidate phosphatase LPIN1 (LPIN1, Q14693)

## Metabolites
Clupanodonoyl-CoA; Coenzyme A; DG(24:0/16:0/0:0); Dihydroxyacetone phosphate; Glycerol 3-phosphate; Hydrogen Ion; LPA(24:0/0:0); NAD; NADH; PA(24:0/16:0); Palmityl-CoA; Phosphate; TG(24:0/16:0/22:5(7Z,10Z,13Z,16Z,19Z)); Tetracosanoyl-CoA; Water

## References
PMID 18238778, PMID 21873652, PMID 16214399, PMID 8944226, PMID 24549054, PMID 7772607, PMID 14702039, PMID 17974005